SRR9275259.asm1 (Gibbons-Lab/2021_microbiome_course_data): Central Metabolism
Organism: an organism or community that the file does not name
4 reactions and 5 genes.
The model file names no subsystems; reactions are grouped by the subsystem or pathway that their identifiers have in BiGG, VMH, KEGG or MetaCyc, so a group may be only a fragment of its pathway.

1. 1,3-propanediol dehydrogenase (13PPDH), EC 1.1.1.202
   3-Hydroxypropanal + H+ + NADH ⇌ 1,3-Propanediol + NAD+  (cytosol)
   Genes: k141_1527_97
   Rhea 23188, 23189; KEGG R03119; MetaNetX MNXR94691

2. Fumarate reductase / succinate dehydrogenase (irreversible) (periplasmic, membrane potential dissipating) (FRD2rpp)
   2 H+ [periplasm] + Menaquinone 8 [cytosol] + Succinate [cytosol] → Fumarate [cytosol] + 2 H+ [cytosol] + Menaquinol 8 [cytosol]
   Genes: k141_947_30 and k141_947_34
   MetaNetX MNXR99638

3. Inositol 2-dehydrogenase (INS2D), EC 1.1.1.18
   Myo-Inositol + NAD+ → 2-Inosose + H+ + NADH  (cytosol)
   Genes: k141_1527_53
   Rhea 16949, 16950; KEGG R01183; MetaNetX MNXR100842

4. Pyruvate,phosphate dikinase. (PPDK), EC 2.7.9.1
   ATP + Phosphate + Pyruvate → AMP + H+ + Phosphoenolpyruvate + Diphosphate  (cytosol)
   Genes: k141_1617_85
   Rhea 10756, 10757; KEGG R00206; MetaNetX MNXR103107

Genes: k141_1527_97, k141_947_30, k141_947_34, k141_1527_53, k141_1617_85